aerobic respiration III (alternative oxidase pathway) in Akkermansia muciniphila
Subsystem of YL44 (AGStecher/OMM12-Resource), a genome-scale metabolic model of Akkermansia muciniphila. It holds 6 reactions and 3 genes.

reaction | equation | compartment | EC | gene rule | PMID
rxn08527_c0: fumarate reductase | Fumarate + Menaquinol 8 → Succinate + Menaquinone 8 | cytosol | 1.3.5.1 | QQR33131_1 and (QQR33218_1 or QQR34392_1) | -
rxn09272_c0: fumarate reductase complex (i.e. FRD, involved in anaerobic respiration, repressed in aerobic respiration) | Succinate + Ubiquinone-8 → Fumarate + Ubiquinol-8 | cytosol | 1.3.5.1 | QQR33218_1 or QQR34392_1 | -
rxn08528_c0: fumarate reductase | Fumarate + 2-Demethylmenaquinol 8 → Succinate + 2-Demethylmenaquinone 8 | cytosol | 1.3.5.1 | QQR33131_1 and (QQR33218_1 or QQR34392_1) | -
rxn09417_c0: Succinic dehydrogenase | Succinate + Ubiquinone-6 → Fumarate + Ubiquinol-6 | cytosol | 1.3.5.1 | QQR33218_1 or QQR34392_1 | -
rxn13706_c0: succinate dehydrogenase (menaquinol 7:0 proton) | Fumarate [cytosol] + mql7 [extracellular space] ⇌ Succinate [cytosol] + Menaquinone 7 [extracellular space] | several | 1.3.5.1 | QQR33131_1 and (QQR33218_1 or QQR34392_1) | -
rxn13707_c0: succinate dehydrogenase (methylmenaquinol 7: 0proton) | Fumarate [cytosol] + methymenaquinol 7 [extracellular space] → Succinate [cytosol] + methylmenaquinone 7 [extracellular space] | several | 1.3.5.1 | QQR33131_1 and (QQR33218_1 or QQR34392_1) | -